Lysine biosynthesis - Acinetobacter baumannii D1279779
KEGG pathway abad00300
Organism: Acinetobacter baumannii D1279779 (Prokaryotes > Bacteria > other Gammaproteobacteria > Acinetobacter)
The steps and any description are KEGG's general ones. This genome's genes are matched to them by orthology.
Class: Metabolism > Amino acid metabolism

[Lysine biosynthesis, succinyl-DAP pathway, aspartate => lysine (module M00016, complete in this genome)]
Step 1: L-Aspartate => 4-Phospho-L-aspartate. ATP + L-Aspartate <=> ADP + 4-Phospho-L-aspartate (R00480, EC 2.7.2.4). Catalysed by aspartate kinase: lysC (ABD1_11180).
Step 2: 4-Phospho-L-aspartate => L-Aspartate 4-semialdehyde. L-Aspartate 4-semialdehyde + Orthophosphate + NADP+ <=> 4-Phospho-L-aspartate + NADPH + H+ (R02291, EC 1.2.1.11). Catalysed by aspartate-semialdehyde dehydrogenase: asd (ABD1_03980).
Step 3: L-Aspartate 4-semialdehyde => (2S,4S)-4-Hydroxy-2,3,4,5-tetrahydrodipicolinate. L-Aspartate 4-semialdehyde + Pyruvate <=> (2S,4S)-4-Hydroxy-2,3,4,5-tetrahydrodipicolinate + H2O (R10147, EC 4.3.3.7). Catalysed by 4-hydroxy-tetrahydrodipicolinate synthase: dapA (ABD1_01990), dapA (ABD1_08680), dapA (ABD1_33240).
Step 4: (2S,4S)-4-Hydroxy-2,3,4,5-tetrahydrodipicolinate => 2,3,4,5-Tetrahydrodipicolinate. 2,3,4,5-Tetrahydrodipicolinate + NAD+ + H2O <=> (2S,4S)-4-Hydroxy-2,3,4,5-tetrahydrodipicolinate + NADH + H+ (R04198, EC 1.17.1.8). Catalysed by 4-hydroxy-tetrahydrodipicolinate reductase: dapB (ABD1_33460). Alternatively: 2,3,4,5-Tetrahydrodipicolinate + NADP+ + H2O <=> (2S,4S)-4-Hydroxy-2,3,4,5-tetrahydrodipicolinate + NADPH + H+ (R04199, EC 1.17.1.8). Catalysed by 4-hydroxy-tetrahydrodipicolinate reductase: dapB.
Step 5: 2,3,4,5-Tetrahydrodipicolinate => N-Succinyl-2-L-amino-6-oxoheptanedioate. Succinyl-CoA + 2,3,4,5-Tetrahydrodipicolinate + H2O <=> CoA + N-Succinyl-2-L-amino-6-oxoheptanedioate (R04365, EC 2.3.1.117). Catalysed by 2,3,4,5-tetrahydropyridine-2,6-dicarboxylate N-succinyltransferase: dapD (ABD1_25250).
Step 6: N-Succinyl-2-L-amino-6-oxoheptanedioate <=> N-Succinyl-LL-2,6-diaminoheptanedioate. N-Succinyl-LL-2,6-diaminoheptanedioate + 2-Oxoglutarate <=> N-Succinyl-2-L-amino-6-oxoheptanedioate + L-Glutamate (R04475, EC 2.6.1.17). Catalysed by acetylornithine/N-succinyldiaminopimelate aminotransferase: argD (ABD1_19580); N-succinyldiaminopimelate aminotransferase: ABD1_14710.
Step 7: N-Succinyl-LL-2,6-diaminoheptanedioate => LL-2,6-Diaminoheptanedioate. N-Succinyl-LL-2,6-diaminoheptanedioate + H2O <=> Succinate + LL-2,6-Diaminoheptanedioate (R02734, EC 3.5.1.18). Catalysed by succinyl-diaminopimelate desuccinylase: dapE (ABD1_27530).
Step 8: LL-2,6-Diaminoheptanedioate <=> meso-2,6-Diaminoheptanedioate (R02735, EC 5.1.1.7). Catalysed by diaminopimelate epimerase: dapF (ABD1_25840).
Step 9: meso-2,6-Diaminoheptanedioate => L-Lysine. meso-2,6-Diaminoheptanedioate <=> L-Lysine + CO2 (R00451, EC 4.1.1.20). Catalysed by diaminopimelate decarboxylase: lysA (ABD1_01100), lysA (ABD1_25850).

[Further reactions]
meso-2,6-Diaminoheptanedioate => UDP-N-acetylmuramoyl-L-alanyl-gamma-D-glutamyl-meso-2,6-diaminopimelate. ATP + UDP-N-acetylmuramoyl-L-alanyl-D-glutamate + meso-2,6-Diaminoheptanedioate <=> ADP + Orthophosphate + UDP-N-acetylmuramoyl-L-alanyl-gamma-D-glutamyl-meso-2,6-diaminopimelate (R02788, EC 6.3.2.13). Catalysed by UDP-N-acetylmuramoyl-L-alanyl-D-glutamate--2,6-diaminopimelate ligase: murE (ABD1_30860).
UDP-N-acetylmuramoyl-L-alanyl-gamma-D-glutamyl-meso-2,6-diaminopimelate => UDP-N-acetylmuramoyl-L-alanyl-D-glutamyl-6-carboxy-L-lysyl-D-alanyl-D-alanine. ATP + UDP-N-acetylmuramoyl-L-alanyl-gamma-D-glutamyl-meso-2,6-diaminopimelate + D-Alanyl-D-alanine <=> ADP + Orthophosphate + UDP-N-acetylmuramoyl-L-alanyl-D-glutamyl-6-carboxy-L-lysyl-D-alanyl-D-alanine (R04617, EC 6.3.2.10). Catalysed by UDP-N-acetylmuramoyl-tripeptide--D-alanyl-D-alanine ligase: murF (ABD1_30850).
L-Homoserine <=> L-Aspartate 4-semialdehyde. L-Homoserine + NAD+ <=> L-Aspartate 4-semialdehyde + NADH + H+ (R01773, EC 1.1.1.3). Catalysed by homoserine dehydrogenase: hom (ABD1_02230), ABD1_17030.
L-Homoserine <=> L-Aspartate 4-semialdehyde. L-Homoserine + NADP+ <=> L-Aspartate 4-semialdehyde + NADPH + H+ (R01775, EC 1.1.1.3). Catalysed by homoserine dehydrogenase: hom, ABD1_17030.

[Compounds on the reference map, across all species]
Acetyl-CoA; 2-Oxoglutarate; L-Lysine; L-Aspartate; L-Homoserine; 2-Oxoadipate; L-Aspartate 4-semialdehyde; N6-(L-1,3-Dicarboxypropyl)-L-lysine; LL-2,6-Diaminoheptanedioate; meso-2,6-Diaminoheptanedioate; L-2-Aminoadipate; (R)-2-Hydroxybutane-1,2,4-tricarboxylate; 4-Phospho-L-aspartate; L-2-Amino-6-oxoheptanedioate; 2,3,4,5-Tetrahydrodipicolinate; (Z)-But-1-ene-1,2,4-tricarboxylate; L-2-Aminoadipate 6-semialdehyde; N6-Acetyl-LL-2,6-diaminoheptanedioate; N-Succinyl-LL-2,6-diaminoheptanedioate; N-Succinyl-2-L-amino-6-oxoheptanedioate; UDP-N-acetylmuramoyl-L-alanyl-gamma-D-glutamyl-meso-2,6-diaminopimelate; UDP-N-acetylmuramoyl-L-alanyl-D-glutamyl-6-carboxy-L-lysyl-D-alanyl-D-alanine; alpha-Aminoadipoyl-S-acyl enzyme; N-Acetyl-L-2-amino-6-oxopimelate; L-2-Aminoadipate adenylate; Homoisocitrate; L-Pyrrolysine; LysW-gamma-L-alpha-aminoadipate; LysW-gamma-L-alpha-aminoadipyl 6-phosphate; LysW-gamma-L-alpha-aminoadipate 6-semialdehyde; LysW-gamma-L-lysine; (2S,4S)-4-Hydroxy-2,3,4,5-tetrahydrodipicolinate; (2R,3R)-3-Methylornithine; (2R,3R)-3-Methylornithinyl-N6-lysine; (2R,3R)-3-Methylglutamyl-5-semialdehyde-N6-lysine

[Modules complete in this genome]
Lysine biosynthesis, succinyl-DAP pathway, aspartate => lysine (M00016)

[Related pathways]
Glycolysis / Gluconeogenesis; Citrate cycle (TCA cycle); Alanine, aspartate and glutamate metabolism; Glycine, serine and threonine metabolism; Lysine degradation; Peptidoglycan biosynthesis; Pyruvate metabolism
